Terpenoid backbone biosynthesis in an organism or community that the file does not name
Subsystem of Mycoplasmoidaceae_MAG_03_testmultiplegenomes (TheMEMOLab/SalmonMicrobialGenomeAtlas_SMGA), a genome-scale metabolic model of an organism or community that the file does not name. It holds 10 reactions and 5 genes.

reaction | equation | compartment | EC | gene rule | PMID
DXPS: 1-deoxy-D-xylulose 5-phosphate synthase | Glyceraldehyde 3-phosphate + H+ + Pyruvate -> CO2 + 1-deoxy-D-xylulose 5-phosphate | cytosol | 2.2.1.7 | Mycoplasmoidaceae_MAG_03__testmultiplegenomes.RAST.CDS.32 | -
DXPRIr: 1-deoxy-D-xylulose reductoisomerase, reversible | 1-deoxy-D-xylulose 5-phosphate + H+ + NADPH <-> 2-C-methyl-D-erythritol 4-phosphate + NADP+ | cytosol | - | Mycoplasmoidaceae_MAG_03__testmultiplegenomes.RAST.CDS.610 or Mycoplasmoidaceae_MAG_03__testmultiplegenomes.RAST.CDS.611 | -
MEPCT: 2-C-methyl-D-erythritol 4-phosphate cytidylyltransferase | 2-C-methyl-D-erythritol 4-phosphate + CTP + H+ -> 4-(cytidine 5-diphospho)-2-C-methyl-D-erythritol + Diphosphate | cytosol | 2.7.7.60 | Mycoplasmoidaceae_MAG_03__testmultiplegenomes.RAST.CDS.600 | -
CDPMEK: 4-(cytidine 5-diphospho)-2-C-methyl-D-erythritol kinase | 4-(cytidine 5-diphospho)-2-C-methyl-D-erythritol + ATP -> 2-phospho-4-(cytidine 5-diphospho)-2-C-methyl-D-erythritol + ADP + H+ | cytosol | 2.7.1.148 | - | -
MECDPS: 2-C-methyl-D-erythritol 2,4-cyclodiphosphate synthase | 2-phospho-4-(cytidine 5-diphospho)-2-C-methyl-D-erythritol -> 2-C-methyl-D-erythritol 2,4-cyclodiphosphate + CMP | cytosol | 4.6.1.12 | - | -
MECDPDH2: 2C-methyl-D-erythritol 2,4 cyclodiphosphate dehydratase | 2-C-methyl-D-erythritol 2,4-cyclodiphosphate + NADH -> 1-hydroxy-2-methyl-2-(E)-butenyl 4-diphosphate + H2O + NAD+ | cytosol | - | - | -
DMPPS: 1-hydroxy-2-methyl-2-(E)-butenyl 4-diphosphate reductase (dmpp) | 1-hydroxy-2-methyl-2-(E)-butenyl 4-diphosphate + H+ + NADH -> Dimethylallyl diphosphate + H2O + NAD+ | cytosol | 1.17.1.2 | Mycoplasmoidaceae_MAG_03__testmultiplegenomes.RAST.CDS.705 | -
IPDPS2: isopentenyl-diphosphateNAD(P)+ oxidoreductase | 1-hydroxy-2-methyl-2-(E)-butenyl 4-diphosphate + H+ + NADPH -> H2O + Isopentenyl diphosphate + NADP+ | cytosol | - | Mycoplasmoidaceae_MAG_03__testmultiplegenomes.RAST.CDS.705 | -
HETT: all-trans-Heptaprenyltransferase | all-trans-Heptaprenyl diphosphate + Isopentenyl diphosphate -> all-trans-Octaprenyl diphosphate + Diphosphate | cytosol | - | - | -
PREN: prenyl transferase | Farnesyl diphosphate + 4 Isopentenyl diphosphate -> all-trans-Heptaprenyl diphosphate + 4 Diphosphate | cytosol | - | - | -

Genes: Mycoplasmoidaceae_MAG_03__testmultiplegenomes.RAST.CDS.705, Mycoplasmoidaceae_MAG_03__testmultiplegenomes.RAST.CDS.610, Mycoplasmoidaceae_MAG_03__testmultiplegenomes.RAST.CDS.611, Mycoplasmoidaceae_MAG_03__testmultiplegenomes.RAST.CDS.32, Mycoplasmoidaceae_MAG_03__testmultiplegenomes.RAST.CDS.600